Metabolic pathways - Pseudomonas bijieensis (part 10 of 10)
KEGG pathway pbz01100
Organism: Pseudomonas bijieensis (Prokaryotes > Bacteria > other Gammaproteobacteria > Pseudomonas)
Projected from a reference pathway through KEGG orthologs, so not all of it need apply to this organism.

Further reactions:
  Imidazole-4-acetaldehyde <=> Imidazole-4-acetate. Imidazole-4-acetaldehyde + NAD+ + H2O <=> Imidazole-4-acetate + NADH + H+ (R04065, EC 1.2.1.3). Catalysed by aldehyde dehydrogenase (NAD+): GN234_06735, GN234_28665, GN234_29385.
  N-Methylhistamine <=> Methylimidazole acetaldehyde. N-Methylhistamine + H2O + Oxygen <=> Methylimidazole acetaldehyde + Ammonia + Hydrogen peroxide (R04674, EC 1.4.3.4). Catalysed by monoamine oxidase: GN234_20345, GN234_29605.
  Mannitol <=> D-Mannitol 1-phosphate. D-Mannitol 1-phosphate + H2O <=> Mannitol + Orthophosphate (R02167, EC 3.1.3.22). Catalysed by mannitol-1-/sugar-/sorbitol-6-phosphatase: GN234_06545.
  Nicotinamide-beta-riboside <=> Nicotinamide D-ribonucleotide. Nicotinamide D-ribonucleotide + H2O <=> Nicotinamide-beta-riboside + Orthophosphate (R02323, EC 3.1.3.5). Catalysed by 5'-nucleotidase: GN234_09685; 5'/3'-nucleotidase: surE.
  Nicotinamide D-ribonucleotide <=> NAD+. NAD+ + H2O <=> AMP + Nicotinamide D-ribonucleotide (R00103, EC 3.6.1.22, 3.6.1.9). Catalysed by NAD+ diphosphatase: nudC; nucleoside triphosphate diphosphatase: mazG.
  Nicotinamide D-ribonucleotide <=> NAD+. ATP + Nicotinamide D-ribonucleotide <=> Diphosphate + NAD+ (R00137, EC 2.7.7.18). Catalysed by nicotinate-nucleotide adenylyltransferase: GN234_18465, nadD.
  Nicotinamide D-ribonucleotide <=> Nicotinate D-ribonucleotide. Nicotinamide D-ribonucleotide + H2O <=> Nicotinate D-ribonucleotide + Ammonia (R02322, EC 3.5.1.42). Catalysed by nicotinamide-nucleotide amidase: GN234_03420, GN234_12315.
  2,4-Diketo-3-deoxy-L-fuconate <=> (S)-Lactate. 2,4-Diketo-3-deoxy-L-fuconate + H2O <=> (S)-Lactate + Pyruvate (R10691, EC 3.7.1.26). Catalysed by 2,4-didehydro-3-deoxy-L-rhamnonate hydrolase: GN234_00570, GN234_29740.
  Deoxyuridine <=> dUMP. dUMP + H2O <=> Deoxyuridine + Orthophosphate (R02102, EC 3.1.3.5, 3.1.3.89). Catalysed by 5'-nucleotidase: GN234_09685; 5'/3'-nucleotidase: surE; 5'-nucleotidase: GN234_08620.
  (R)-Lactaldehyde <=> Methylglyoxal. (R)-Lactaldehyde + NAD+ <=> Methylglyoxal + NADH + H+ (R02527, EC 1.1.1.79). Catalysed by glyoxylate/hydroxypyruvate reductase: GN234_29480.
  (R)-S-Lactoylglutathione <=> Methylglyoxal. (R)-S-Lactoylglutathione <=> Glutathione + Methylglyoxal (R02530, EC 4.4.1.5). Catalysed by lactoylglutathione lyase: gloA (GN234_06425).
  2-Keto-D-gluconic acid <=> 6-Phospho-2-dehydro-D-gluconate. ATP + 2-Keto-D-gluconic acid <=> ADP + 6-Phospho-2-dehydro-D-gluconate (R02658, EC 2.7.1.13). Catalysed by dehydrogluconokinase: GN234_05370.
  6-Phospho-2-dehydro-D-gluconate <=> 6-Phospho-D-gluconate. 6-Phospho-D-gluconate + NAD+ <=> 6-Phospho-2-dehydro-D-gluconate + NADH + H+ (R02032, EC 1.1.1.43). Catalysed by phosphogluconate 2-dehydrogenase: GN234_05380.
  6-Phospho-2-dehydro-D-gluconate <=> 6-Phospho-D-gluconate. 6-Phospho-D-gluconate + NADP+ <=> 6-Phospho-2-dehydro-D-gluconate + NADPH + H+ (R02034, EC 1.1.1.43). Catalysed by phosphogluconate 2-dehydrogenase: GN234_05380.
  beta-D-Fructose 6-phosphate <=> alpha-D-Glucose 6-phosphate. alpha-D-Glucose 6-phosphate <=> beta-D-Fructose 6-phosphate (R02740, EC 5.3.1.9). Catalysed by glucose-6-phosphate isomerase: pgi.
  2-Deoxy-D-ribose 5-phosphate <=> Deoxyribose. 2-Deoxy-D-ribose 5-phosphate + ADP <=> Deoxyribose + ATP (R02750, EC 2.7.1.15). Catalysed by ribokinase: rbsK.
  3-Oxoacyl-[acyl-carrier protein] <=> (3R)-3-Hydroxyacyl-[acyl-carrier protein]. (3R)-3-Hydroxyacyl-[acyl-carrier protein] + NADP+ <=> 3-Oxoacyl-[acyl-carrier protein] + NADPH + H+ (R02767, EC 1.1.1.100). Catalysed by 3-oxoacyl-[acyl-carrier protein] reductase: GN234_01045, GN234_03255, GN234_04610, GN234_06870, GN234_06875, GN234_14760, fabG, GN234_16795, GN234_27330.
  (3R)-3-Hydroxyacyl-[acyl-carrier protein] <=> trans-2,3-Dehydroacyl-[acyl-carrier protein]. (3R)-3-Hydroxyacyl-[acyl-carrier protein] <=> trans-2,3-Dehydroacyl-[acyl-carrier protein] + H2O (R10208, EC 4.2.1.59). Catalysed by 3-hydroxyacyl-[acyl-carrier protein] dehydratase / trans-2-decenoyl-[acyl-carrier protein] isomerase: fabA; 3-hydroxyacyl-[acyl-carrier-protein] dehydratase: fabZ.
  UDP-N-acetylmuramoyl-L-alanine <=> UDP-N-acetylmuramoyl-L-alanyl-D-glutamate. ATP + UDP-N-acetylmuramoyl-L-alanine + D-Glutamate <=> ADP + Orthophosphate + UDP-N-acetylmuramoyl-L-alanyl-D-glutamate (R02783, EC 6.3.2.9). Catalysed by UDP-N-acetylmuramoylalanine--D-glutamate ligase: GN234_23845.
  UDP-N-acetylmuramoyl-L-alanyl-gamma-D-glutamyl-L-lysine <=> UDPMurNAc(oyl-L-Ala-D-gamma-Glu-L-Lys-D-Ala-D-Ala). ATP + UDP-N-acetylmuramoyl-L-alanyl-gamma-D-glutamyl-L-lysine + D-Alanyl-D-alanine <=> ADP + Orthophosphate + UDPMurNAc(oyl-L-Ala-D-gamma-Glu-L-Lys-D-Ala-D-Ala) (R04573, EC 6.3.2.10). Catalysed by UDP-N-acetylmuramoyl-tripeptide--D-alanyl-D-alanine ligase: GN234_23835.
  UDPMurNAc(oyl-L-Ala-D-gamma-Glu-L-Lys-D-Ala-D-Ala) <=> MurAc(oyl-L-Ala-D-gamma-Glu-L-Lys-D-Ala-D-Ala)-diphospho-undecaprenol. UDPMurNAc(oyl-L-Ala-D-gamma-Glu-L-Lys-D-Ala-D-Ala) + di-trans,poly-cis-Undecaprenyl phosphate <=> UMP + MurAc(oyl-L-Ala-D-gamma-Glu-L-Lys-D-Ala-D-Ala)-diphospho-undecaprenol (R05629, EC 2.7.8.13). Catalysed by phospho-N-acetylmuramoyl-pentapeptide-transferase: GN234_23840.
  MurAc(oyl-L-Ala-D-gamma-Glu-L-Lys-D-Ala-D-Ala)-diphospho-undecaprenol <=> Undecaprenyl-diphospho-N-acetylmuramoyl-(N-acetylglucosamine)-L-alanyl-gamma-D-glutamyl-L-lysyl-D-alanyl-D-alanine. MurAc(oyl-L-Ala-D-gamma-Glu-L-Lys-D-Ala-D-Ala)-diphospho-undecaprenol + UDP-N-acetyl-alpha-D-glucosamine <=> Undecaprenyl-diphospho-N-acetylmuramoyl-(N-acetylglucosamine)-L-alanyl-gamma-D-glutamyl-L-lysyl-D-alanyl-D-alanine + UDP (R05662, EC 2.4.1.227). Catalysed by UDP-N-acetylglucosamine--N-acetylmuramyl-(pentapeptide) pyrophosphoryl-undecaprenol N-acetylglucosamine transferase: murG.
  XTP <=> Xanthosine 5'-phosphate. XTP + H2O <=> Xanthosine 5'-phosphate + Diphosphate (R02720, EC 3.6.1.66). Catalysed by XTP/dITP diphosphohydrolase: rdgB.
  5-Hydroxyindoleacetaldehyde <=> Serotonin. Serotonin + H2O + Oxygen <=> 5-Hydroxyindoleacetaldehyde + Ammonia + Hydrogen peroxide (R02908, EC 1.4.3.4). Catalysed by monoamine oxidase: GN234_20345, GN234_29605.
  Pantetheine <=> Pantetheine 4'-phosphate. ATP + Pantetheine <=> ADP + Pantetheine 4'-phosphate (R02971, EC 2.7.1.33). Catalysed by type III pantothenate kinase: GN234_21290.
  UDP-N-acetylmuramoyl-L-alanine <=> UDP-N-acetylmuramate. ATP + UDP-N-acetylmuramate + L-Alanine <=> ADP + Orthophosphate + UDP-N-acetylmuramoyl-L-alanine (R03193, EC 6.3.2.8). Catalysed by UDP-N-acetylmuramate--alanine ligase: murC (GN234_23860).
  O-Acetyl-L-homoserine <=> L-Cystathionine. O-Acetyl-L-homoserine + L-Cysteine <=> L-Cystathionine + Acetate (R03217, EC 2.5.1.48). Catalysed by cystathionine gamma-synthase: GN234_21870.
  4-Trimethylammoniobutanal <=> 4-Trimethylammoniobutanoate. 4-Trimethylammoniobutanal + NAD+ + H2O <=> 4-Trimethylammoniobutanoate + NADH + H+ (R03283, EC 1.2.1.3). Catalysed by aldehyde dehydrogenase (NAD+): GN234_06735, GN234_28665, GN234_29385.
  4-Trimethylammoniobutanoate <=> Carnitine. 4-Trimethylammoniobutanoate + 2-Oxoglutarate + Oxygen <=> Carnitine + Succinate + CO2 (R02397, EC 1.14.11.1). Catalysed by gamma-butyrobetaine dioxygenase: GN234_20605.
  2-Carboxy-2,5-dihydro-5-oxofuran-2-acetate <=> 3-Carboxy-cis,cis-muconate (R03307, EC 5.5.1.2). Catalysed by 3-carboxy-cis,cis-muconate cycloisomerase: GN234_11530.
  3-Carboxy-cis,cis-muconate <=> 3,4-Dihydroxybenzoate. 3,4-Dihydroxybenzoate + Oxygen <=> 3-Carboxy-cis,cis-muconate (R01631, EC 1.13.11.3). Catalysed by protocatechuate 3,4-dioxygenase, alpha subunit: pcaG (GN234_11540); protocatechuate 3,4-dioxygenase, beta subunit: pcaH (GN234_11545).
  2-Carboxy-2,5-dihydro-5-oxofuran-2-acetate <=> 2-Oxo-2,3-dihydrofuran-5-acetate. 2-Carboxy-2,5-dihydro-5-oxofuran-2-acetate <=> 2-Oxo-2,3-dihydrofuran-5-acetate + CO2 (R03470, EC 4.1.1.44). Catalysed by 4-carboxymuconolactone decarboxylase: GN234_04365, pcaC (GN234_11520), GN234_13725.
  3'-AMP <=> Adenosine. 3'-AMP + H2O <=> Adenosine + Orthophosphate (R01562, EC 3.1.3.6). Catalysed by 5'/3'-nucleotidase: surE.
  3'-UMP <=> Uridine. 3'-UMP + H2O <=> Uridine + Orthophosphate (R01877, EC 3.1.3.6). Catalysed by 5'/3'-nucleotidase: surE.
  Cyanate <=> Carbamate. Cyanate + H+ + HCO3- <=> CO2 + Carbamate (R03546, EC 4.2.1.104). Catalysed by cyanate lyase: cynS (GN234_01405).
  Carbamate <=> Carbamoyl phosphate. ATP + Carbamate <=> ADP + Carbamoyl phosphate (R01395, EC 2.7.2.2, 6.3.5.5). Catalysed by carbamate kinase: arcC; carbamoyl-phosphate synthase large subunit: carB; carbamoyl-phosphate synthase small subunit: carA.
  Hydrogen selenide <=> Selenophosphoric acid. ATP + Hydrogen selenide + H2O <=> AMP + Selenophosphoric acid + Orthophosphate (R03595, EC 2.7.9.3). Catalysed by selenide, water dikinase: selD (GN234_07795).
  Glutaminyl-tRNA <=> L-Glutamine. ATP + L-Glutamine + tRNA(Gln) <=> AMP + Diphosphate + Glutaminyl-tRNA (R03652, EC 6.1.1.18). Catalysed by glutaminyl-tRNA synthetase: GN234_28375.
  Aminoacetone <=> Methylglyoxal. Aminoacetone + H2O + Oxygen <=> Methylglyoxal + Ammonia + Hydrogen peroxide (R02529, EC 1.4.3.4). Catalysed by monoamine oxidase: GN234_20345, GN234_29605.
  Phylloquinone <=> Phylloquinol. Phylloquinone + NADH + H+ <=> Phylloquinol + NAD+ (R03816, EC 1.6.5.2). Catalysed by NAD(P)H dehydrogenase (quinone): GN234_02555; NAD(P)H dehydrogenase (quinone): wrbA.
  Glutaminyl-tRNA <=> L-Glutamyl-tRNA(Gln). Glutaminyl-tRNA + L-Glutamate + Orthophosphate + ADP <=> L-Glutamyl-tRNA(Gln) + L-Glutamine + ATP + H2O (R03905, EC 6.3.5.7). Catalysed by aspartyl-tRNA(Asn)/glutamyl-tRNA(Gln) amidotransferase subunit A: GN234_06890, gatA (GN234_13705), GN234_14320; aspartyl-tRNA(Asn)/glutamyl-tRNA(Gln) amidotransferase subunit B: gatB (GN234_13710); aspartyl-tRNA(Asn)/glutamyl-tRNA(Gln) amidotransferase subunit C: gatC (GN234_13700).
  3'-CMP <=> Cytidine. 3'-CMP + H2O <=> Cytidine + Orthophosphate (R02370, EC 3.1.3.6). Catalysed by 5'/3'-nucleotidase: surE.
  2-Hydroxyglutarate <=> 2-Hydroxyglutaryl-CoA. Acetyl-CoA + 2-Hydroxyglutarate <=> Acetate + 2-Hydroxyglutaryl-CoA (R04000, EC 2.8.3.12). Catalysed by glutaconate CoA-transferase, subunit A: GN234_11560; glutaconate CoA-transferase, subunit B: GN234_11555.
  3-Hydroxyisovaleryl-CoA <=> 3-Methylcrotonyl-CoA. 3-Hydroxyisovaleryl-CoA <=> 3-Methylcrotonyl-CoA + H2O (R04137, EC 4.2.1.17). Catalysed by enoyl-CoA hydratase: GN234_02730; 3-hydroxyacyl-CoA dehydrogenase / enoyl-CoA hydratase / 3-hydroxybutyryl-CoA epimerase: GN234_27110; 3-hydroxyacyl-CoA dehydrogenase / enoyl-CoA hydratase / 3-hydroxybutyryl-CoA epimerase / enoyl-CoA isomerase: fadB.
  (2S,3S)-3-Hydroxy-2-methylbutanoyl-CoA <=> 2-Methylacetoacetyl-CoA. (2S,3S)-3-Hydroxy-2-methylbutanoyl-CoA + NAD+ <=> 2-Methylacetoacetyl-CoA + NADH + H+ (R04203, EC 1.1.1.35). Catalysed by 3-hydroxyacyl-CoA dehydrogenase / enoyl-CoA hydratase / 3-hydroxybutyryl-CoA epimerase: GN234_27110; 3-hydroxyacyl-CoA dehydrogenase / enoyl-CoA hydratase / 3-hydroxybutyryl-CoA epimerase / enoyl-CoA isomerase: fadB.
  (2S,3S)-3-Hydroxy-2-methylbutanoyl-CoA <=> 2-Methylbut-2-enoyl-CoA. (2S,3S)-3-Hydroxy-2-methylbutanoyl-CoA <=> 2-Methylbut-2-enoyl-CoA + H2O (R04204, EC 4.2.1.17). Catalysed by enoyl-CoA hydratase: GN234_02730; 3-hydroxyacyl-CoA dehydrogenase / enoyl-CoA hydratase / 3-hydroxybutyryl-CoA epimerase: GN234_27110; 3-hydroxyacyl-CoA dehydrogenase / enoyl-CoA hydratase / 3-hydroxybutyryl-CoA epimerase / enoyl-CoA isomerase: fadB.
  2-Methylbut-2-enoyl-CoA <=> (S)-2-Methylbutanoyl-CoA. (S)-2-Methylbutanoyl-CoA + Acceptor <=> 2-Methylbut-2-enoyl-CoA + Reduced acceptor (R03172, EC 1.3.8.1, 1.3.8.7). Catalysed by butyryl-CoA dehydrogenase: GN234_02725; acyl-CoA dehydrogenase: GN234_07980.
  trans-3-Hydroxy-L-proline <=> 1-Pyrroline-2-carboxylate. trans-3-Hydroxy-L-proline <=> 1-Pyrroline-2-carboxylate + H2O (R04374, EC 4.2.1.77). Catalysed by trans-L-3-hydroxyproline dehydratase: GN234_05125.
  3-(3-Hydroxyphenyl)propanoic acid <=> 3-(2,3-Dihydroxyphenyl)propanoate. 3-(3-Hydroxyphenyl)propanoic acid + Oxygen + NADH + H+ <=> 3-(2,3-Dihydroxyphenyl)propanoate + H2O + NAD+ (R06786, EC 1.14.13.127). Catalysed by 3-(3-hydroxy-phenyl)propionate hydroxylase: GN234_00655, GN234_28675.
  Phenylpropanoate <=> cis-3-(Carboxy-ethyl)-3,5-cyclo-hexadiene-1,2-diol. Phenylpropanoate + Oxygen + NADH + H+ <=> cis-3-(Carboxy-ethyl)-3,5-cyclo-hexadiene-1,2-diol + NAD+ (R06782, EC 1.14.12.19). Catalysed by 3-phenylpropionate/trans-cinnamate dioxygenase ferredoxin reductase component: GN234_07095; 3-phenylpropionate/trans-cinnamate dioxygenase ferredoxin component: GN234_07100.
  5-Hydroxyindoleacetaldehyde <=> 5-Hydroxyindoleacetate. 5-Hydroxyindoleacetaldehyde + NAD+ + H2O <=> 5-Hydroxyindoleacetate + H+ + NADH (R04903, EC 1.2.1.3). Catalysed by aldehyde dehydrogenase (NAD+): GN234_06735, GN234_28665, GN234_29385.
  5-Hydroxykynurenamine <=> 4,6-Dihydroxyquinoline. 5-Hydroxykynurenamine + H2O + Oxygen <=> 4,6-Dihydroxyquinoline + Ammonia + Hydrogen peroxide + H2O (R04908, EC 1.4.3.4). Catalysed by monoamine oxidase: GN234_20345, GN234_29605.
  L-Selenocysteine <=> L-Selenocystathionine. O-Phosphorylhomoserine + L-Selenocysteine <=> L-Selenocystathionine + Orthophosphate (R04944, EC 2.5.1.48). Catalysed by cystathionine gamma-synthase: GN234_21870.
  L-Selenocystathionine <=> Selenohomocysteine. L-Selenocystathionine + H2O <=> Selenohomocysteine + Ammonia + Pyruvate (R04941, EC 4.4.1.13). Catalysed by cysteine-S-conjugate beta-lyase: metC; cysteine-S-conjugate beta-lyase: GN234_03395.
  Selenohomocysteine <=> L-Selenomethionine. Selenohomocysteine + 5-Methyltetrahydropteroyltri-L-glutamate <=> L-Selenomethionine + Tetrahydropteroyltri-L-glutamate (R09365, EC 2.1.1.13, 2.1.1.14). Catalysed by 5-methyltetrahydrofolate--homocysteine methyltransferase: metH; 5-methyltetrahydropteroyltriglutamate--homocysteine methyltransferase: metE.
  L-Selenomethionine <=> Selenomethionyl-tRNA(Met). ATP + L-Selenomethionine + tRNA(Met) <=> AMP + Diphosphate + Selenomethionyl-tRNA(Met) (R04773, EC 6.1.1.10). Catalysed by methionyl-tRNA synthetase: metG (GN234_25075).
  L-Selenocysteine <=> L-Selenocystathionine. O-Succinyl-L-homoserine + L-Selenocysteine <=> L-Selenocystathionine + Succinate (R04946, EC 2.5.1.48). Catalysed by cystathionine gamma-synthase: GN234_21870.
  Guanosine 3'-phosphate <=> Guanosine. Guanosine 3'-phosphate + H2O <=> Guanosine + Orthophosphate (R02148, EC 3.1.3.6). Catalysed by 5'/3'-nucleotidase: surE.
  Ethanol <=> Acetaldehyde. Ethanol + 2 Ferricytochrome c <=> 2 Ferrocytochrome c + Acetaldehyde + 2 H+ (R05198, EC 1.1.2.8). Catalysed by alcohol dehydrogenase (cytochrome c): GN234_02080, GN234_02105.
  trans-3-Chloroacrylic acid <=> trans-3-Chloroallyl aldehyde. trans-3-Chloroallyl aldehyde + H2O <=> trans-3-Chloroacrylic acid + 2 H+ (R05237, EC 1.2.1.3). Catalysed by aldehyde dehydrogenase (NAD+): GN234_06735, GN234_28665, GN234_29385.
  trans-3-Chloroallyl aldehyde <=> trans-3-Chloro-2-propene-1-ol. trans-3-Chloro-2-propene-1-ol + NAD+ <=> trans-3-Chloroallyl aldehyde + NADH + H+ (R05233, EC 1.1.1.1). Catalysed by S-(hydroxymethyl)glutathione dehydrogenase / alcohol dehydrogenase: GN234_12495, GN234_28760; alcohol dehydrogenase: yiaY.
  cis-3-Chloroacrylic acid <=> cis-3-Chloroallyl aldehyde. cis-3-Chloroallyl aldehyde + H2O <=> cis-3-Chloroacrylic acid + 2 H+ (R05238, EC 1.2.1.3). Catalysed by aldehyde dehydrogenase (NAD+): GN234_06735, GN234_28665, GN234_29385.
  cis-3-Chloroallyl aldehyde <=> cis-3-Chloro-2-propene-1-ol. cis-3-Chloro-2-propene-1-ol + NAD+ <=> cis-3-Chloroallyl aldehyde + NADH + H+ (R05234, EC 1.1.1.1). Catalysed by S-(hydroxymethyl)glutathione dehydrogenase / alcohol dehydrogenase: GN234_12495, GN234_28760; alcohol dehydrogenase: yiaY.
  Chloroacetic acid <=> Chloroacetaldehyde. Chloroacetaldehyde + NAD+ + H2O <=> Chloroacetic acid + NADH + H+ (R05286, EC 1.2.1.3). Catalysed by aldehyde dehydrogenase (NAD+): GN234_06735, GN234_28665, GN234_29385.
  Chloroacetaldehyde <=> 2-Chloroethanol. 2-Chloroethanol + 2 Ferricytochrome c <=> Chloroacetaldehyde + 2 Ferrocytochrome c + 2 H+ (R05285, EC 1.1.2.8). Catalysed by alcohol dehydrogenase (cytochrome c): GN234_02080, GN234_02105.
  Chloroacetic acid <=> Glycolate. Chloroacetic acid + H2O <=> Glycolate + Hydrochloric acid (R05287, EC 3.8.1.2). Catalysed by 2-haloacid dehalogenase: GN234_29410.
  D-Galactarate <=> 5-Dehydro-4-deoxy-D-glucarate. D-Galactarate <=> 5-Dehydro-4-deoxy-D-glucarate + H2O (R05608, EC 4.2.1.42). Catalysed by galactarate dehydratase: garD (GN234_13735).
  Cobalt-precorrin 3 <=> Cobalt-precorrin 4. Cobalt-precorrin 3 + S-Adenosyl-L-methionine <=> Cobalt-precorrin 4 + S-Adenosyl-L-homocysteine (R05809, EC 2.1.1.131). Catalysed by cobalt-precorrin 5A hydrolase / cobalt-factor III methyltransferase / precorrin-3B C17-methyltransferase: cobJ.
  L-Allothreonine <=> Glycine. L-Allothreonine <=> Glycine + Acetaldehyde (R06171, EC 4.1.2.48). Catalysed by threonine aldolase: GN234_20705, ltaE.
  (R,R)-Tartaric acid <=> 2-Hydroxy-3-oxosuccinate. (R,R)-Tartaric acid + NAD+ <=> 2-Hydroxy-3-oxosuccinate + NADH + H+ (R06180, EC 1.1.1.93). Catalysed by tartrate dehydrogenase/decarboxylase / D-malate dehydrogenase: GN234_29465.
  FADH2 <=> FAD. FADH2 + NAD+ <=> FAD + NADH + H+ (R09748, EC 1.5.1.36). Catalysed by 4-hydroxyphenylacetate 3-hydroxylase, reductase component: GN234_04575.
  Reduced riboflavin <=> Riboflavin. Reduced riboflavin + NAD+ <=> Riboflavin + NADH + H+ (R09750, EC 1.5.1.36). Catalysed by 4-hydroxyphenylacetate 3-hydroxylase, reductase component: GN234_04575.
  1D-chiro-Inositol <=> 1-Keto-D-chiro-inositol. 1D-chiro-Inositol + NAD+ <=> 1-Keto-D-chiro-inositol + NADH + H+ (R09951, EC 1.1.1.369). Catalysed by myo-inositol 2-dehydrogenase / D-chiro-inositol 1-dehydrogenase: GN234_05905, GN234_29580.
  1-Keto-D-chiro-inositol <=> 2,4,6/3,5-Pentahydroxycyclohexanone (R09952, EC 5.3.99.11). Catalysed by 2-keto-myo-inositol isomerase: GN234_05915.
  Linamarin <=> Acetone cyanohydrin. Linamarin + H2O <=> Acetone cyanohydrin + beta-D-Glucose (R10040, EC 3.2.1.21). Catalysed by beta-glucosidase: bglX.
  Biotin sulfoxide <=> Biotin. Biotin sulfoxide + NADPH + H+ <=> Biotin + NADP+ + H2O (R10127, EC 1.-.-.-). Catalysed by biotin/methionine sulfoxide reductase: GN234_06935.
  2-Dehydro-3-deoxy-L-fuconate <=> 2,4-Diketo-3-deoxy-L-fuconate. 2-Dehydro-3-deoxy-L-fuconate + NAD+ <=> 2,4-Diketo-3-deoxy-L-fuconate + NADH + H+ (R10690, EC 1.1.1.434). Catalysed by 2-dehydro-3-deoxy-L-fuconate 4-dehydrogenase: GN234_00565.
  L-Allothreonine <=> L-2-Amino-3-oxobutanoic acid. L-Allothreonine + NADP+ <=> L-2-Amino-3-oxobutanoic acid + NADPH + H+ (R10851, EC 1.1.1.381). Catalysed by 3-hydroxy acid dehydrogenase / malonic semialdehyde reductase: GN234_15155.
  (S)-2-Aminobutanoate <=> gamma-L-Glutamyl-L-2-aminobutyrate. ATP + L-Glutamate + (S)-2-Aminobutanoate <=> ADP + Orthophosphate + gamma-L-Glutamyl-L-2-aminobutyrate (R10993, EC 6.3.2.2). Catalysed by glutamate---cysteine ligase: GN234_16760.
  gamma-L-Glutamyl-L-2-aminobutyrate <=> Ophthalmate. ATP + gamma-L-Glutamyl-L-2-aminobutyrate + Glycine <=> ADP + Orthophosphate + Ophthalmate (R10994, EC 6.3.2.3). Catalysed by glutathione synthase: gshB.
  H. pylori KDO2-lipid IVA <=> Stearoyl-KDO2-lipid IVA. Octadecanoyl-[acyl-carrier protein] + H. pylori KDO2-lipid IVA <=> Stearoyl-KDO2-lipid IVA + Acyl-carrier protein (R12193, EC 2.3.1.-). Catalysed by Kdo2-lipid IVA lauroyltransferase/acyltransferase: GN234_18280, GN234_26105.
  Acyl-[acyl-carrier protein] <=> Acyl phosphate. Acyl-[acyl-carrier protein] + Orthophosphate <=> Acyl phosphate + Acyl-carrier protein (R12240, EC 2.3.1.274). Catalysed by phosphate acyltransferase: plsX (GN234_26865).
  Daidzin <=> Daidzein. Daidzin + H2O <=> Daidzein + beta-D-Glucose (R13051, EC 3.2.1.21). Catalysed by beta-glucosidase: bglX.
  Acyl-[acyl-carrier protein] + Malonyl-[acyl-carrier protein] <=> 3-Oxoacyl-[acyl-carrier protein] + CO2 + Acyl-carrier protein (R02768, EC 2.3.1.179, 2.3.1.41). Catalysed by 3-oxoacyl-[acyl-carrier-protein] synthase I: GN234_03220, GN234_15840, fabB; 3-oxoacyl-[acyl-carrier-protein] synthase II: fabF, GN234_15855.

Other genes on the map:
  ccoN (GN234_08880): cytochrome-c oxidase, cbb3-type subunit I [K00404; EC 7.1.1.9]
  ccoN (GN234_08900): cytochrome-c oxidase, cbb3-type subunit I [K00404; EC 7.1.1.9]
  ccoO (GN234_08885): cytochrome-c oxidase, cbb3-type subunit II [K00405]
  ccoO (GN234_08905): cytochrome-c oxidase, cbb3-type subunit II [K00405]
  ccoP (GN234_08895): cytochrome-c oxidase, cbb3-type subunit III [K00406]
  ccoP (GN234_08915): cytochrome-c oxidase, cbb3-type subunit III [K00406]
  GN234_08890: CcoQ/FixQ family Cbb3-type cytochrome c oxidase assembly chaperone [K00407]
  GN234_08910: CcoQ/FixQ family Cbb3-type cytochrome c oxidase assembly chaperone [K00407]
  petA (GN234_23755): ubiquinol-cytochrome c reductase iron-sulfur subunit [K00411; EC 7.1.1.8]
  GN234_23760: cytochrome bc complex cytochrome b subunit [K00412]
  GN234_23765: cytochrome c1 [K00413]
  GN234_17275: acyl-CoA desaturase [K00507; EC 1.14.19.1]
  atpB (GN234_18395): F0F1 ATP synthase subunit A [K02108]
  GN234_18405: F0F1 ATP synthase subunit B [K02109]
  atpE (GN234_18400): F0F1 ATP synthase subunit C [K02110]
  atpA (GN234_18415): F0F1 ATP synthase subunit alpha [K02111; EC 7.1.2.2, 7.2.2.1]
  atpD (GN234_18425): F0F1 ATP synthase subunit beta [K02112; EC 7.1.2.2, 7.2.2.1]
  GN234_18410: F0F1 ATP synthase subunit delta [K02113]
  GN234_18430: F0F1 ATP synthase subunit epsilon [K02114]
  atpG (GN234_18420): F0F1 ATP synthase subunit gamma [K02115]
  GN234_17870: cytochrome c oxidase assembly protein [K02258]
  ctaD (GN234_17865): cytochrome c oxidase subunit I [K02274; EC 7.1.1.9]
  coxB (GN234_17860): cytochrome c oxidase subunit II [K02275; EC 7.1.1.9]
  GN234_17875: cytochrome c oxidase subunit 3 [K02276; EC 7.1.1.9]
  GN234_04940: cytochrome C oxidase subunit IV family protein [K02277; EC 7.1.1.9]
  GN234_23655: cytochrome o ubiquinol oxidase subunit III [K02299]
  cyoD (GN234_23660): cytochrome o ubiquinol oxidase subunit IV [K02300]
  waaC (GN234_15620): lipopolysaccharide heptosyltransferase I [K02841; EC 2.4.99.23]
  waaF (GN234_15625): lipopolysaccharide heptosyltransferase II [K02843; EC 2.4.99.24]
  GN234_15615: glycosyltransferase family 4 protein [K02844; EC 2.4.1.-]
  rfaP (GN234_15610): lipopolysaccharide core heptose(I) kinase RfaP [K02848; EC 2.7.1.235]
  GN234_23825: penicillin-binding protein 2 [K03587; EC 3.4.16.4]
  GN234_02485: aromatic ring-hydroxylating dioxygenase subunit alpha [K03862; EC 1.14.13.82]
  GN234_00210: oxidoreductase [K03863]
  GN234_02480: oxidoreductase [K03863]
  GN234_22740: NAD(P)/FAD-dependent oxidoreductase [K03885; EC 1.6.5.9]
  mrcB (GN234_22925): penicillin-binding protein 1B [K05365; EC 2.4.99.28, 3.4.16.4]
  GN234_16015: penicillin-binding protein 1A [K05366; EC 2.4.99.28, 3.4.16.4]
  mrdA (GN234_22065): penicillin-binding protein 2 [K05515; EC 3.4.16.4]
  GN234_22085: D-alanyl-D-alanine carboxypeptidase [K07258; EC 3.4.16.4]
  dacB (GN234_09080): D-alanyl-D-alanine carboxypeptidase/D-alanyl-D-alanine-endopeptidase [K07259; EC 3.4.16.4, 3.4.21.-]
  GN234_04960: c-type cytochrome [K08738]
  GN234_11595: calcium channel protein [K08738]
  GN234_27680: SidA/IucD/PvdA family monooxygenase [K10531; EC 1.14.13.195, 1.14.13.196]
  GN234_11835: AGE family epimerase/isomerase [K18479; EC 5.3.1.31]
  GN234_19985: haloacid dehalogenase-like hydrolase [K21830; EC 3.1.3.75]
  GN234_04865: SCP2 domain-containing protein [K24843]

Modules complete in this genome:
  Serine biosynthesis, glycerate-3P => serine (M00020)
  Cysteine biosynthesis, serine => cysteine (M00021)
  Shikimate pathway, phosphoenolpyruvate + erythrose-4P => chorismate (M00022)
  Tryptophan biosynthesis, chorismate => tryptophan (M00023)
  Phenylalanine biosynthesis, chorismate => phenylpyruvate => phenylalanine (M00024)
  Riboflavin biosynthesis, plants and bacteria, GTP => riboflavin/FMN/FAD (M00125)
  Tetrahydrofolate biosynthesis, GTP => THF (M00126)
  Histidine biosynthesis, PRPP => histidine (M00026)
  Ornithine biosynthesis, glutamate => ornithine (M00028)
  Pyrimidine degradation, uracil => beta-alanine, thymine => 3-aminoisobutanoate (M00046)
  De novo purine biosynthesis, PRPP + glutamine => IMP (M00048)
  Adenine ribonucleotide biosynthesis, IMP => ADP,ATP (M00049)
  Guanine ribonucleotide biosynthesis, IMP => GDP,GTP (M00050)
  Pyrimidine ribonucleotide biosynthesis, UMP => UDP/UTP,CDP/CTP (M00052)
  Cytochrome c oxidase, cbb3-type (M00156)
  Deoxyribonucleotide biosynthesis, ADP/GDP/CDP/UDP => dATP/dGTP/dCTP/dUTP (M00053)
  Tyrosine biosynthesis, chorismate => arogenate => tyrosine (M00040)
  beta-Oxidation, acyl-CoA synthesis (M00086)
  CMP-KDO biosynthesis, ribulose-5P => CMP-KDO (M00063)
  Tyrosine degradation, tyrosine => homogentisate (M00044)
  NADH:quinone oxidoreductase, prokaryotes (M00144)
  Succinate dehydrogenase, prokaryotes (M00149)
  Citrate cycle, first carbon oxidation, oxaloacetate => 2-oxoglutarate (M00010)
  Citrate cycle, second carbon oxidation, 2-oxoglutarate => oxaloacetate (M00011)
  Glycolysis, core module involving three-carbon compounds (M00002)
  Gluconeogenesis, oxaloacetate => fructose-6P (M00003)
  Pentose phosphate pathway (Pentose phosphate cycle) (M00004)
  PRPP biosynthesis, ribose-5P => PRPP (M00005)
  Pentose phosphate pathway, oxidative phase, glucose-6P => ribulose-5P (M00006)
  NAD biosynthesis, aspartate => quinolinate => NAD (M00115)
  Ubiquinone biosynthesis, prokaryotes, chorismate (+ polyprenyl-PP) => ubiquinol (M00117)
  Glutathione biosynthesis, glutamate => glutathione (M00118)
  Pentose phosphate pathway, non-oxidative phase, fructose-6P => ribose-5P (M00007)
  Entner-Doudoroff pathway, glucose-6P => glyceraldehyde-3P + pyruvate (M00008)
  Citrate cycle (TCA cycle, Krebs cycle) (M00009)
  Proline biosynthesis, glutamate => proline (M00015)
  Lysine biosynthesis, succinyl-DAP pathway, aspartate => lysine (M00016)
  Methionine biosynthesis, aspartate => homoserine => methionine (M00017)
  Threonine biosynthesis, aspartate => homoserine => threonine (M00018)
  Coenzyme A biosynthesis, pantothenate => CoA (M00120)
  Heme biosynthesis, plants and bacteria, glutamate => heme (M00121)
  Cobalamin biosynthesis, cobyrinate a,c-diamide => cobalamin (M00122)
  Biotin biosynthesis, pimeloyl-ACP/CoA => biotin (M00123)
  Pyridoxal phosphate biosynthesis, erythrose-4P => pyridoxal-P (M00124)
  Homoprotocatechuate degradation, homoprotocatechuate => 2-oxohept-3-enedioate (M00533)
  Cytochrome bc1 complex respiratory unit (M00151)
  Cytochrome c oxidase, prokaryotes (M00155)
  Galactonate degradation, De Ley-Doudoroff pathway, galactonate => glycerate-3P (M00552)
  Glycine cleavage system (M00621)
  Cytochrome o ubiquinol oxidase (M00417)
  Assimilatory nitrate reduction, nitrate => ammonia (M00531)
  Dissimilatory nitrate reduction, nitrate => ammonia (M00530)
  Pimeloyl-ACP biosynthesis, BioC-BioH pathway, malonyl-ACP => pimeloyl-ACP (M00572)
  F-type ATPase, prokaryotes and chloroplasts (M00157)
  Leucine biosynthesis, 2-oxoisovalerate => 2-oxoisocaproate (M00432)
  Fatty acid biosynthesis, initiation (M00082)
  Fatty acid biosynthesis, elongation (M00083)
  Pyruvate oxidation, pyruvate => acetyl-CoA (M00307)
  beta-Oxidation (M00087)
  Phosphatidylethanolamine (PE) biosynthesis, PA => PS => PE (M00093)
  Arginine biosynthesis, ornithine => arginine (M00844)
  Siroheme biosynthesis, glutamyl-tRNA => siroheme (M00846)
  dTDP-L-Rha biosynthesis, Glc-1P => dTDP-L-Rha (M00793)
  Arginine succinyltransferase pathway, arginine => glutamate (M00879)
  Lipoic acid biosynthesis, plants and bacteria, octanoyl-ACP => dihydrolipoyl-E2/H (M00881)
  Molybdenum cofactor biosynthesis, GTP => molybdenum cofactor (M00880)
  Betaine degradation, bacteria, betaine => pyruvate (M00975)
  D-Arginine racemization, D-arginine => L-arginine (M00947)
  Hydroxyproline degradation, trans-4-hydroxy-L-proline => 2-oxoglutarate (M00948)
  Proline degradation, proline => glutamate (M00970)
  Lysine degradation, bacteria, L-lysine => glutarate => succinate/acetyl-CoA (M00957)
  Guanine ribonucleotide degradation, GMP => Urate (M00959)
  Adenine ribonucleotide degradation, AMP => Urate (M00958)
  Ubiquinone biosynthesis, O2-independent, prokaryotes, chorismate (+ polyprenyl-PP) => ubiquinol (M00989)
  GDP-L-Fuc biosynthesis, GDP-Man => GDP-L-Fuc (M01016)
  GDP-DDmanHep biosynthesis, sedoheptulose-7P => GDP-DDmanHep (M01028)
  UDP-GlcA/GalA biosynthesis, UDP-Glc => UDP-GlcA => UDP-GalA (M00999)
  UDP-QuiNAc biosynthesis, UDP-GlcNAc => UDP-QuiNAc (M01009)
  UDP-MurNAc biosynthesis, anhMurNAc => UDP-MurNAc (M00996)
  Methylcitrate cycle (M00982)
  GDP-Man biosynthesis, Fru-6P => GDP-Man (M01000)
  GDP-D-Rha biosynthesis, GDP-Man => GDP-D-Rha (M01018)

Related pathways:
  Glycolysis / Gluconeogenesis; Citrate cycle (TCA cycle); Pentose phosphate pathway; Pentose and glucuronate interconversions; Fructose and mannose metabolism; Galactose metabolism; Ascorbate and aldarate metabolism; Fatty acid biosynthesis; Fatty acid degradation; Mycolic acid biosynthesis; Ubiquinone and other terpenoid-quinone biosynthesis; Oxidative phosphorylation; Arginine biosynthesis; Purine metabolism; Pyrimidine metabolism; Alanine, aspartate and glutamate metabolism; Glycine, serine and threonine metabolism; Monobactam biosynthesis; Cysteine and methionine metabolism; Valine, leucine and isoleucine degradation; Valine, leucine and isoleucine biosynthesis; Lysine biosynthesis; Lysine degradation; Arginine and proline metabolism; Carbapenem biosynthesis; Histidine metabolism; Tyrosine metabolism; Phenylalanine metabolism; Benzoate degradation; Tryptophan metabolism; Phenylalanine, tyrosine and tryptophan biosynthesis; Novobiocin biosynthesis; beta-Alanine metabolism; Taurine and hypotaurine metabolism; Selenocompound metabolism; Cyanoamino acid metabolism; D-Amino acid metabolism; Glutathione metabolism; Starch and sucrose metabolism; Amino sugar and nucleotide sugar metabolism; Streptomycin biosynthesis; Polyketide sugar unit biosynthesis; Acarbose and validamycin biosynthesis; Lipopolysaccharide biosynthesis; O-Antigen nucleotide sugar biosynthesis; Exopolysaccharide biosynthesis; Peptidoglycan biosynthesis; Teichoic acid biosynthesis; Glycerolipid metabolism; Inositol phosphate metabolism; Glycerophospholipid metabolism; Ether lipid metabolism; alpha-Linolenic acid metabolism; Pyruvate metabolism; Chloroalkane and chloroalkene degradation; Naphthalene degradation; Aminobenzoate degradation; Glyoxylate and dicarboxylate metabolism; Nitrotoluene degradation; Propanoate metabolism; Styrene degradation; Butanoate metabolism; C5-Branched dibasic acid metabolism; One carbon pool by folate; Methane metabolism; Carbon fixation by Calvin cycle; Other carbon fixation pathways; Thiamine metabolism; Riboflavin metabolism; Vitamin B6 metabolism; Nicotinate and nicotinamide metabolism; Pantothenate and CoA biosynthesis; Biotin metabolism; Lipoic acid metabolism; Folate biosynthesis; Atrazine degradation; Porphyrin metabolism; Terpenoid backbone biosynthesis; Pinene, camphor and geraniol degradation; Nitrogen metabolism; Sulfur metabolism; Caprolactam degradation; Degradation of flavonoids; Steroid degradation; Biosynthesis of various alkaloids; Biosynthesis of various plant secondary metabolites; Biosynthesis of unsaturated fatty acids; Biosynthesis of vancomycin group antibiotics
